One subsystem of filtered-Reactions.tbl (DriesClose/Validation-PaRMMoSaHN), a genome-scale metabolic model of an organism or community that the file does not name: 5 reactions and 3 genes.

1. S-Adenosyl-L-methionine:uroporphyrin-III C-methyltransferase, EC 2.1.1.107
   2 S-Adenosyl-L-methionine + UroporphyrinogenIII <-> H+ + 2 S-Adenosyl-homocysteine + Precorrin 2  (cytosol)
   Genes: EGBHEG_20125
   KEGG R03194; MetaNetX MNXR105137

2. S-adenosyl-L-methionine:uroporphyrinogen-III C-methyltransferase, EC 2.1.1.107
   S-Adenosyl-L-methionine + UroporphyrinogenIII <-> H+ + S-Adenosyl-homocysteine + Precorrin 1  (cytosol)
   Genes: EGBHEG_20125
   KEGG R07237; MetaNetX MNXR110922

3. S-adenosyl-L-methionine:precorrin-1 C-methyltransferase, EC 2.1.1.107
   S-Adenosyl-L-methionine + Precorrin 1 <-> S-Adenosyl-homocysteine + Precorrin 2  (cytosol)
   Genes: EGBHEG_20125
   KEGG R07238; MetaNetX MNXR110923

4. S-adenosyl-L-methionine:cobalt-precorrin-5B (C1)-methyltransferase, EC 2.1.1.195
   S-Adenosyl-L-methionine + Cobalt-precorrin 5B <-> S-Adenosyl-homocysteine + Cobalt-precorrin 6  (cytosol)
   Genes: EGBHEG_02710
   KEGG R07773; MetaNetX MNXR96835

5. Cobaltochelatase, EC 4.99.1.3
   Precorrin 2 + Co2+ -> 3 H+ + Cobalt-precorrin 2  (cytosol)
   Genes: EGBHEG_02690

Subsystem: cob(II)yrinate a,c-diamide biosynthesis I (early cobalt insertion)